Valine, leucine and isoleucine biosynthesis in Veillonella parvula
Subsystem of 29466.62 (emmamglass/PATHGENN), a genome-scale metabolic model of Veillonella parvula. It holds 16 reactions and 10 genes.
The model file names no subsystems; reactions are grouped by the subsystem or pathway that their identifiers have in BiGG, VMH, KEGG or MetaCyc, so a group may be only a fragment of its pathway.
The model names genes by KEGG entries, such as vpr:Vpar_1438. These are probably homologs, not this organism's own genes.

1. (S)-2-acetolactate pyruvate-lyase (carboxylating) (rxn30334_c), EC 2.2.1.6, 4.1.3.18
   2 Pyruvate + H+ → CO2 + (2S)-2-hydroxy-2-methyl-3-oxobutanoate  (cytosol)
   Genes: vpr:Vpar_1438 or vpr:Vpar_1312 or vpr:Vpar_1313 or vpr:Vpar_1439

2. (R)-2,3-Dihydroxy-3-methylbutanoate:NADP+ oxidoreductase (isomerizing) (rxn35351_c), EC 1.1.1.86
   NADPH + H+ + (2S)-2-hydroxy-2-methyl-3-oxobutanoate ⇌ NADP + (2R)-2,3-dihydroxy-3-methylbutanoate  (cytosol)
   Genes: vpr:Vpar_1436

3. (R)-2,3-Dihydroxy-3-methylbutanoate hydro-lyase (rxn35527_c), EC 4.2.1.9
   (2R)-2,3-dihydroxy-3-methylbutanoate → H2O + 3-Methyl-2-oxobutanoate  (cytosol)
   Genes: vpr:Vpar_1441

4. 2-Isopropylmalate Synthase (rxn30151_c), EC 2.3.3.13, 4.1.3.12
   3-Methyl-2-oxobutanoate + H2O + Acetyl-CoA → CoA + H+ + 2-Isopropylmalate  (cytosol)
   Genes: vpr:Vpar_0094

5. Isopropylmalate Isomerase (rxn27543_c), EC 4.2.1.33
   2-Isopropylmalate ⇌ 2-Isopropylmaleate + H2O  (cytosol)
   Genes: vpr:Vpar_0095 or vpr:Vpar_0096

6. Isopropylmalate Isomerase (rxn33015_c), EC 4.2.1.33
   3-Isopropylmalate ⇌ H2O + 2-Isopropylmaleate  (cytosol)
   Genes: vpr:Vpar_0095 or vpr:Vpar_0096

7. (S)-2-Acetolactate methylmutase (rxn32500_c), EC 1.1.1.86, 5.4.99.3
   (2S)-2-hydroxy-2-methyl-3-oxobutanoate ⇌ 2-Oxo-3-hydroxyisovalerate  (cytosol)
   Genes: vpr:Vpar_1436

8. (R)-2,3-Dihydroxy-3-methylbutanoate:NADP+ oxidoreductase (rxn31783_c), EC 1.1.1.86
   NADP + 2,3-Dihydroxy-isovalerate ⇌ NADPH + H+ + 2-Oxo-3-hydroxyisovalerate  (cytosol)
   Genes: vpr:Vpar_1436

9. (2R,3S)-3-isopropylmalate:NAD+ oxidoreductase (rxn37956_c), EC 1.1.1.85
   3-Isopropylmalate + NAD ⇌ 2-isopropyl-3-oxosuccinate + NADH + H+  (cytosol)
   Genes: vpr:Vpar_0097

10. (R)-2-Methylmalate Hydro-Lyase (rxn32196_c), EC 4.2.1.35
   D-Citramalate ⇌ H2O + Citraconate  (cytosol)
   Genes: vpr:Vpar_0095 or vpr:Vpar_0096

11. 2-methylmaleate hydratase (rxn33387_c)
   Citraconate + H2O ⇌ D-erythro-3-Methylmalate  (cytosol)
   Genes: vpr:Vpar_0095 or vpr:Vpar_0096

12. (2R,3S)-3-methylmalate:NAD+ oxidoreductase (rxn32091_c), EC 1.1.1.85
   D-erythro-3-Methylmalate + NAD → NADH + CO2 + 2-Oxobutyrate  (cytosol)
   Genes: vpr:Vpar_0097

13. Acetolactate Synthase (rxn27667_c), EC 2.2.1.6
   Pyruvate + H+ + 2-Oxobutyrate ⇌ CO2 + 2-Aceto-2-hydroxybutanoate  (cytosol)
   Genes: vpr:Vpar_1438 or vpr:Vpar_1312 or vpr:Vpar_1313 or vpr:Vpar_1439

14. (S)-2-Aceto-2-hydroxybutanoate:NADP+ oxidoreductase (isomerizing) (rxn32798_c), EC 1.1.1.86, 5.4.99.3
   2-Aceto-2-hydroxybutanoate ⇌ (R)-3-Hydroxy-3-methyl-2-oxopentanoate  (cytosol)
   Genes: vpr:Vpar_1436

15. (R)-2,3-Dihydroxy-3-methylpentanoate:NADP+ oxidoreductase (rxn31982_c), EC 1.1.1.86
   NADP + 2,3-Dihydroxy-3-methylvalerate ⇌ NADPH + H+ + (R)-3-Hydroxy-3-methyl-2-oxopentanoate  (cytosol)
   Genes: vpr:Vpar_1436

16. Dihydroxy-Acid Dehydratase (rxn27818_c), EC 4.2.1.9
   2,3-Dihydroxy-3-methylvalerate → H2O + 3MOP  (cytosol)
   Genes: vpr:Vpar_1441

Genes: vpr:Vpar_1438, vpr:Vpar_1312, vpr:Vpar_1313, vpr:Vpar_1439, vpr:Vpar_0097, vpr:Vpar_0095, vpr:Vpar_0096, vpr:Vpar_0094, vpr:Vpar_1441, vpr:Vpar_1436